Transport, mitochondria in Saccharomyces cerevisiae S288C
Subsystem of The Consensus Genome-Scale Metabolic Model of Yeast (kaistsystemsbiology/MEResource), a genome-scale metabolic model of Saccharomyces cerevisiae S288C. It holds 4 reactions and 4 genes.
The model file names no subsystems; reactions are grouped by the subsystem or pathway that their identifiers have in BiGG, VMH, KEGG or MetaCyc, so a group may be only a fragment of its pathway.

1. AKG transporter, mitochonrial
   2-oxoglutarate [cytoplasm] + citrate [mitochondrion] <=> 2-oxoglutarate [mitochondrion] + citrate [cytoplasm]
   Genes: YHM2 [YMR241W]
   Evidence: PMID 20371607

2. fadH2 transport
   FADH2 [mitochondrion] => FADH2 [cytoplasm]
   Genes: FLX1 [YIL134W]
   Evidence: PMID 8631763

3. NAD transport
   NAD [cytoplasm] => NAD [mitochondrion]
   Genes: YEA6 [YEL006W] or YIA6 [YIL006W]
   Evidence: PMID 16291748, 9169870

4. O-acetyl-L-serine transport
   O-acetyl-L-serine [cytoplasm] <=> O-acetyl-L-serine [mitochondrion]

Genes: YHM2, FLX1, YEA6, YIA6